Pathway: Sulfur cycle - Stenotrophomonas sp. MYb57
KEGG pathway stem01320
Organism: Stenotrophomonas sp. MYb57 (Prokaryotes > Bacteria > other Gammaproteobacteria > Stenotrophomonas)
Projected from a reference pathway through KEGG orthologs, so not all of it need apply to this organism.
Class: Pathway map

Sulfur is one of the six most common chemical elements CHNOPS that constitute living organisms. This map shows a biogeochemical cycle of sulfur compounds and how different microorganisms are responsible for chemical transformations under different environments including atmospheric, hydrospheric and lithospheric environments. Details of chemical reactions and responsible enzymes are shown in map00920 for Sulfur metabolism. Here chemical transformations are represented by KEGG modules, including sulfur reduction from elemental sulfur to hydrogen sulfide by sulfur-reducing bacteria and archaea, sulfide oxidation from hydrogen sulfide to elemental sulfur by sulfur-oxidizing phototrophs, sulfur oxidataion from thiosulfate to sulfate by sulfur-oxidizing chemotrophs, dissimilatory sulfate reduction by sulfate-reducing bacteria and archaea, and assimilatory sulfate reduction by both prokaryotes and eukaryotes excluding animals.

## Reactions
* Sulfite => Hydrogen sulfide. Hydrogen sulfide + 3 NADP+ + 3 H2O <=> Sulfite + 3 NADPH + 3 H+ (R00858, EC 1.8.1.2). Catalysed by sulfite reductase (NADPH) flavoprotein alpha-component: CLM74_05260, CLM74_12155, CLM74_19055.
* Thiosulfate => Tetrathionate. 2 Thiosulfate + 2 Ferricytochrome c <=> Tetrathionate + 2 Ferrocytochrome c (R00029, EC 1.8.2.2). Catalysed by thiosulfate dehydrogenase: CLM74_08445.
* Hydrogen sulfide => L-Cysteine. O-Acetyl-L-serine + Hydrogen sulfide <=> L-Cysteine + Acetate (R00897, EC 2.5.1.47). Catalysed by cysteine synthase: cysK (CLM74_16980).
